One subsystem of Mus musculus (SchroederLabWSU/ecMMU1868-TPS), a genome-scale metabolic model of Mus musculus: 335 reactions and 26 genes (part 2 of 4).

- ATP [cytoplasm] + H2O [cytoplasm] + 0.271337 prot_A0A0A6YVU0 [cytoplasm] + 0.136144 prot_A0A0N4SVE1 [cytoplasm] + 0.387562 prot_A0A0U1RNU9 [cytoplasm] + 0.0597058 prot_A0A2I3BQD9 [cytoplasm] + 0.138379 prot_D3YZ23 [cytoplasm] + 0.473259 prot_P57746 [cytoplasm] + 0.229364 prot_Q8BMC1 [cytoplasm] + 0.43886 prot_Q9D593 [cytoplasm] → ADP [cytoplasm] + H+ [lysosome] + Orthophosphate [cytoplasm]. V-Type ATPase, H+ Transporting, Lysosomal, encoded by Atp6v1d and Atp6v1f and Atp6v1b1 and Atp6v1e2 and Atp6v1g3 and Atp6v1h and Atp6v1c1 and Atp6v1a.
- ATP [cytoplasm] + H2O [cytoplasm] + 1.58785 prot_A0A0A6YVU0 [cytoplasm] + 0.796705 prot_A0A0N4SVE1 [cytoplasm] + 1.47138 prot_A0A0N4SW07 [cytoplasm] + 1.07034 prot_A0A1Y7VLG0 [cytoplasm] + 1.5814 prot_B0LAC8 [cytoplasm] + 1.06283 prot_B0V2H4 [cytoplasm] + 0.809787 prot_D3YZ23 [cytoplasm] + 2.76948 prot_P57746 [cytoplasm] → ADP [cytoplasm] + H+ [lysosome] + Orthophosphate [cytoplasm]. V-Type ATPase, H+ Transporting, Lysosomal, encoded by Atp6v1d and Atp6v1f and Atp6v1h and Atp6v1e1 and Atp6v1c2 and Atp6v1g2 and Atp6v1a and Atp6v1b2.
- ATP [cytoplasm] + H2O [cytoplasm] + 0.91529 prot_A0A0A6YVU0 [cytoplasm] + 0.459249 prot_A0A0N4SVE1 [cytoplasm] + 0.848156 prot_A0A0N4SW07 [cytoplasm] + 1.30735 prot_A0A0U1RNU9 [cytoplasm] + 0.616984 prot_A0A1Y7VLG0 [cytoplasm] + 0.612651 prot_B0V2H4 [cytoplasm] + 0.46679 prot_D3YZ23 [cytoplasm] + 1.59643 prot_P57746 [cytoplasm] → ADP [cytoplasm] + H+ [lysosome] + Orthophosphate [cytoplasm]. V-Type ATPase, H+ Transporting, Lysosomal, encoded by Atp6v1d and Atp6v1f and Atp6v1g2 and Atp6v1e1 and Atp6v1c2 and Atp6v1b1 and Atp6v1a and Atp6v1h.
- ATP [cytoplasm] + H2O [cytoplasm] + 1.58785 prot_A0A0A6YVU0 [cytoplasm] + 0.796705 prot_A0A0N4SVE1 [cytoplasm] + 1.47138 prot_A0A0N4SW07 [cytoplasm] + 0.349394 prot_A0A2I3BQD9 [cytoplasm] + 1.5814 prot_B0LAC8 [cytoplasm] + 1.06283 prot_B0V2H4 [cytoplasm] + 0.809787 prot_D3YZ23 [cytoplasm] + 2.76948 prot_P57746 [cytoplasm] → ADP [cytoplasm] + H+ [lysosome] + Orthophosphate [cytoplasm]. V-Type ATPase, H+ Transporting, Lysosomal, encoded by Atp6v1d and Atp6v1h and Atp6v1f and Atp6v1e1 and Atp6v1c1 and Atp6v1g2 and Atp6v1a and Atp6v1b2.
- ATP [cytoplasm] + H2O [cytoplasm] + 0.271337 prot_A0A0A6YVU0 [cytoplasm] + 0.136144 prot_A0A0N4SVE1 [cytoplasm] + 0.0597058 prot_A0A2I3BQD9 [cytoplasm] + 0.270236 prot_B0LAC8 [cytoplasm] + 0.138379 prot_D3YZ23 [cytoplasm] + 0.473259 prot_P57746 [cytoplasm] + 0.228797 prot_Q3U7E0 [cytoplasm] + 0.43886 prot_Q9D593 [cytoplasm] → ADP [cytoplasm] + H+ [lysosome] + Orthophosphate [cytoplasm]. V-Type ATPase, H+ Transporting, Lysosomal, encoded by Atp6v1d and Atp6v1f and Atp6v1h and Atp6v1a and Atp6v1e2 and Atp6v1g1 and Atp6v1c1 and Atp6v1b2.
- ATP [cytoplasm] + H2O [cytoplasm] + 0.271337 prot_A0A0A6YVU0 [cytoplasm] + 0.136144 prot_A0A0N4SVE1 [cytoplasm] + 0.182904 prot_A0A1Y7VLG0 [cytoplasm] + 0.270236 prot_B0LAC8 [cytoplasm] + 0.18162 prot_B0V2H4 [cytoplasm] + 0.138379 prot_D3YZ23 [cytoplasm] + 0.473259 prot_P57746 [cytoplasm] + 0.43886 prot_Q9D593 [cytoplasm] → ADP [cytoplasm] + H+ [lysosome] + Orthophosphate [cytoplasm]. V-Type ATPase, H+ Transporting, Lysosomal, encoded by Atp6v1d and Atp6v1f and Atp6v1c2 and Atp6v1g2 and Atp6v1a and Atp6v1e2 and Atp6v1h and Atp6v1b2.
- ATP [cytoplasm] + H2O [cytoplasm] + 0.271337 prot_A0A0A6YVU0 [cytoplasm] + 0.136144 prot_A0A0N4SVE1 [cytoplasm] + 0.387562 prot_A0A0U1RNU9 [cytoplasm] + 0.0597058 prot_A0A2I3BQD9 [cytoplasm] + 0.138379 prot_D3YZ23 [cytoplasm] + 0.473259 prot_P57746 [cytoplasm] + 0.229364 prot_Q8BMC1 [cytoplasm] + 0.43886 prot_Q9D593 [cytoplasm] → ADP [cytoplasm] + H+ [lysosome] + Orthophosphate [cytoplasm]. V-Type ATPase, H+ Transporting, Lysosomal, encoded by Atp6v1d and Atp6v1f and Atp6v1c1 and Atp6v1b1 and Atp6v1a and Atp6v1e2 and Atp6v1h and Atp6v1g3.
- ATP [cytoplasm] + H2O [cytoplasm] + 1.58785 prot_A0A0A6YVU0 [cytoplasm] + 0.796705 prot_A0A0N4SVE1 [cytoplasm] + 1.47138 prot_A0A0N4SW07 [cytoplasm] + 1.07034 prot_A0A1Y7VLG0 [cytoplasm] + 1.5814 prot_B0LAC8 [cytoplasm] + 1.06283 prot_B0V2H4 [cytoplasm] + 0.809787 prot_D3YZ23 [cytoplasm] + 2.76948 prot_P57746 [cytoplasm] → ADP [cytoplasm] + H+ [lysosome] + Orthophosphate [cytoplasm]. V-Type ATPase, H+ Transporting, Lysosomal, encoded by Atp6v1d and Atp6v1f and Atp6v1g2 and Atp6v1e1 and Atp6v1c2 and Atp6v1a and Atp6v1h and Atp6v1b2.
- ATP [cytoplasm] + H2O [cytoplasm] + 0.271337 prot_A0A0A6YVU0 [cytoplasm] + 0.136144 prot_A0A0N4SVE1 [cytoplasm] + 0.0597058 prot_A0A2I3BQD9 [cytoplasm] + 0.270236 prot_B0LAC8 [cytoplasm] + 0.138379 prot_D3YZ23 [cytoplasm] + 0.473259 prot_P57746 [cytoplasm] + 0.228797 prot_Q3U7E0 [cytoplasm] + 0.43886 prot_Q9D593 [cytoplasm] → ADP [cytoplasm] + H+ [lysosome] + Orthophosphate [cytoplasm]. V-Type ATPase, H+ Transporting, Lysosomal, encoded by Atp6v1d and Atp6v1f and Atp6v1h and Atp6v1c1 and Atp6v1a and Atp6v1e2 and Atp6v1g1 and Atp6v1b2.
- ATP [cytoplasm] + H2O [cytoplasm] + 0.271337 prot_A0A0A6YVU0 [cytoplasm] + 0.136144 prot_A0A0N4SVE1 [cytoplasm] + 0.182904 prot_A0A1Y7VLG0 [cytoplasm] + 0.270236 prot_B0LAC8 [cytoplasm] + 0.138379 prot_D3YZ23 [cytoplasm] + 0.473259 prot_P57746 [cytoplasm] + 0.229364 prot_Q8BMC1 [cytoplasm] + 0.43886 prot_Q9D593 [cytoplasm] → ADP [cytoplasm] + H+ [lysosome] + Orthophosphate [cytoplasm]. V-Type ATPase, H+ Transporting, Lysosomal, encoded by Atp6v1d and Atp6v1f and Atp6v1g3 and Atp6v1c2 and Atp6v1e2 and Atp6v1h and Atp6v1a and Atp6v1b2.
- ATP [cytoplasm] + H2O [cytoplasm] + 0.271337 prot_A0A0A6YVU0 [cytoplasm] + 0.136144 prot_A0A0N4SVE1 [cytoplasm] + 0.387562 prot_A0A0U1RNU9 [cytoplasm] + 0.0597058 prot_A0A2I3BQD9 [cytoplasm] + 0.138379 prot_D3YZ23 [cytoplasm] + 0.473259 prot_P57746 [cytoplasm] + 0.228797 prot_Q3U7E0 [cytoplasm] + 0.43886 prot_Q9D593 [cytoplasm] → ADP [cytoplasm] + H+ [lysosome] + Orthophosphate [cytoplasm]. V-Type ATPase, H+ Transporting, Lysosomal, encoded by Atp6v1d and Atp6v1f and Atp6v1c1 and Atp6v1b1 and Atp6v1a and Atp6v1e2 and Atp6v1h and Atp6v1g1.
- ATP [cytoplasm] + H2O [cytoplasm] + 0.851869 prot_A0A0A6YVU0 [cytoplasm] + 0.427427 prot_A0A0N4SVE1 [cytoplasm] + 0.789386 prot_A0A0N4SW07 [cytoplasm] + 1.21676 prot_A0A0U1RNU9 [cytoplasm] + 0.187448 prot_A0A2I3BQD9 [cytoplasm] + 0.434445 prot_D3YZ23 [cytoplasm] + 1.48581 prot_P57746 [cytoplasm] + 0.718314 prot_Q3U7E0 [cytoplasm] → ADP [cytoplasm] + H+ [lysosome] + Orthophosphate [cytoplasm]. V-Type ATPase, H+ Transporting, Lysosomal, encoded by Atp6v1d and Atp6v1f and Atp6v1e1 and Atp6v1c1 and Atp6v1b1 and Atp6v1a and Atp6v1h and Atp6v1g1.
- ATP [cytoplasm] + H2O [cytoplasm] + 0.91529 prot_A0A0A6YVU0 [cytoplasm] + 0.459249 prot_A0A0N4SVE1 [cytoplasm] + 0.848156 prot_A0A0N4SW07 [cytoplasm] + 1.30735 prot_A0A0U1RNU9 [cytoplasm] + 0.616984 prot_A0A1Y7VLG0 [cytoplasm] + 0.612651 prot_B0V2H4 [cytoplasm] + 0.46679 prot_D3YZ23 [cytoplasm] + 1.59643 prot_P57746 [cytoplasm] → ADP [cytoplasm] + H+ [lysosome] + Orthophosphate [cytoplasm]. V-Type ATPase, H+ Transporting, Lysosomal, encoded by Atp6v1d and Atp6v1h and Atp6v1f and Atp6v1g2 and Atp6v1e1 and Atp6v1c2 and Atp6v1b1 and Atp6v1a.
- ATP [cytoplasm] + H2O [cytoplasm] + 0.271337 prot_A0A0A6YVU0 [cytoplasm] + 0.136144 prot_A0A0N4SVE1 [cytoplasm] + 0.387562 prot_A0A0U1RNU9 [cytoplasm] + 0.182904 prot_A0A1Y7VLG0 [cytoplasm] + 0.138379 prot_D3YZ23 [cytoplasm] + 0.473259 prot_P57746 [cytoplasm] + 0.228797 prot_Q3U7E0 [cytoplasm] + 0.43886 prot_Q9D593 [cytoplasm] → ADP [cytoplasm] + H+ [lysosome] + Orthophosphate [cytoplasm]. V-Type ATPase, H+ Transporting, Lysosomal, encoded by Atp6v1d and Atp6v1f and Atp6v1c2 and Atp6v1b1 and Atp6v1a and Atp6v1e2 and Atp6v1h and Atp6v1g1.
- ATP [cytoplasm] + H2O [cytoplasm] + 0.91529 prot_A0A0A6YVU0 [cytoplasm] + 0.459249 prot_A0A0N4SVE1 [cytoplasm] + 0.848156 prot_A0A0N4SW07 [cytoplasm] + 1.30735 prot_A0A0U1RNU9 [cytoplasm] + 0.616984 prot_A0A1Y7VLG0 [cytoplasm] + 0.46679 prot_D3YZ23 [cytoplasm] + 1.59643 prot_P57746 [cytoplasm] + 0.773706 prot_Q8BMC1 [cytoplasm] → ADP [cytoplasm] + H+ [lysosome] + Orthophosphate [cytoplasm]. V-Type ATPase, H+ Transporting, Lysosomal, encoded by Atp6v1d and Atp6v1f and Atp6v1g3 and Atp6v1e1 and Atp6v1c2 and Atp6v1b1 and Atp6v1a and Atp6v1h.
- ATP [cytoplasm] + H2O [cytoplasm] + 1.58785 prot_A0A0A6YVU0 [cytoplasm] + 0.796705 prot_A0A0N4SVE1 [cytoplasm] + 1.47138 prot_A0A0N4SW07 [cytoplasm] + 0.349394 prot_A0A2I3BQD9 [cytoplasm] + 1.5814 prot_B0LAC8 [cytoplasm] + 1.06283 prot_B0V2H4 [cytoplasm] + 0.809787 prot_D3YZ23 [cytoplasm] + 2.76948 prot_P57746 [cytoplasm] → ADP [cytoplasm] + H+ [lysosome] + Orthophosphate [cytoplasm]. V-Type ATPase, H+ Transporting, Lysosomal, encoded by Atp6v1d and Atp6v1h and Atp6v1f and Atp6v1e1 and Atp6v1g2 and Atp6v1a and Atp6v1c1 and Atp6v1b2.
- ATP [cytoplasm] + H2O [cytoplasm] + 1.58785 prot_A0A0A6YVU0 [cytoplasm] + 0.796705 prot_A0A0N4SVE1 [cytoplasm] + 1.47138 prot_A0A0N4SW07 [cytoplasm] + 0.349394 prot_A0A2I3BQD9 [cytoplasm] + 1.5814 prot_B0LAC8 [cytoplasm] + 1.06283 prot_B0V2H4 [cytoplasm] + 0.809787 prot_D3YZ23 [cytoplasm] + 2.76948 prot_P57746 [cytoplasm] → ADP [cytoplasm] + H+ [lysosome] + Orthophosphate [cytoplasm]. V-Type ATPase, H+ Transporting, Lysosomal, encoded by Atp6v1d and Atp6v1f and Atp6v1g2 and Atp6v1h and Atp6v1e1 and Atp6v1c1 and Atp6v1a and Atp6v1b2.
- ATP [cytoplasm] + H2O [cytoplasm] + 0.271337 prot_A0A0A6YVU0 [cytoplasm] + 0.136144 prot_A0A0N4SVE1 [cytoplasm] + 0.387562 prot_A0A0U1RNU9 [cytoplasm] + 0.0597058 prot_A0A2I3BQD9 [cytoplasm] + 0.138379 prot_D3YZ23 [cytoplasm] + 0.473259 prot_P57746 [cytoplasm] + 0.229364 prot_Q8BMC1 [cytoplasm] + 0.43886 prot_Q9D593 [cytoplasm] → ADP [cytoplasm] + H+ [lysosome] + Orthophosphate [cytoplasm]. V-Type ATPase, H+ Transporting, Lysosomal, encoded by Atp6v1d and Atp6v1h and Atp6v1f and Atp6v1b1 and Atp6v1e2 and Atp6v1g3 and Atp6v1a and Atp6v1c1.
- ATP [cytoplasm] + H2O [cytoplasm] + 0.271337 prot_A0A0A6YVU0 [cytoplasm] + 0.136144 prot_A0A0N4SVE1 [cytoplasm] + 0.387562 prot_A0A0U1RNU9 [cytoplasm] + 0.182904 prot_A0A1Y7VLG0 [cytoplasm] + 0.138379 prot_D3YZ23 [cytoplasm] + 0.473259 prot_P57746 [cytoplasm] + 0.229364 prot_Q8BMC1 [cytoplasm] + 0.43886 prot_Q9D593 [cytoplasm] → ADP [cytoplasm] + H+ [lysosome] + Orthophosphate [cytoplasm]. V-Type ATPase, H+ Transporting, Lysosomal, encoded by Atp6v1d and Atp6v1h and Atp6v1f and Atp6v1c2 and Atp6v1b1 and Atp6v1e2 and Atp6v1g3 and Atp6v1a.
- ATP [cytoplasm] + H2O [cytoplasm] + 0.271337 prot_A0A0A6YVU0 [cytoplasm] + 0.136144 prot_A0A0N4SVE1 [cytoplasm] + 0.387562 prot_A0A0U1RNU9 [cytoplasm] + 0.0597058 prot_A0A2I3BQD9 [cytoplasm] + 0.138379 prot_D3YZ23 [cytoplasm] + 0.473259 prot_P57746 [cytoplasm] + 0.229364 prot_Q8BMC1 [cytoplasm] + 0.43886 prot_Q9D593 [cytoplasm] → ADP [cytoplasm] + H+ [lysosome] + Orthophosphate [cytoplasm]. V-Type ATPase, H+ Transporting, Lysosomal, encoded by Atp6v1d and Atp6v1h and Atp6v1f and Atp6v1g3 and Atp6v1b1 and Atp6v1e2 and Atp6v1a and Atp6v1c1.
- ATP [cytoplasm] + H2O [cytoplasm] + 0.271337 prot_A0A0A6YVU0 [cytoplasm] + 0.136144 prot_A0A0N4SVE1 [cytoplasm] + 0.0597058 prot_A0A2I3BQD9 [cytoplasm] + 0.270236 prot_B0LAC8 [cytoplasm] + 0.138379 prot_D3YZ23 [cytoplasm] + 0.473259 prot_P57746 [cytoplasm] + 0.229364 prot_Q8BMC1 [cytoplasm] + 0.43886 prot_Q9D593 [cytoplasm] → ADP [cytoplasm] + H+ [lysosome] + Orthophosphate [cytoplasm]. V-Type ATPase, H+ Transporting, Lysosomal, encoded by Atp6v1d and Atp6v1f and Atp6v1a and Atp6v1e2 and Atp6v1h and Atp6v1g3 and Atp6v1c1 and Atp6v1b2.
- ATP [cytoplasm] + H2O [cytoplasm] + 0.271337 prot_A0A0A6YVU0 [cytoplasm] + 0.136144 prot_A0A0N4SVE1 [cytoplasm] + 0.387562 prot_A0A0U1RNU9 [cytoplasm] + 0.0597058 prot_A0A2I3BQD9 [cytoplasm] + 0.18162 prot_B0V2H4 [cytoplasm] + 0.138379 prot_D3YZ23 [cytoplasm] + 0.473259 prot_P57746 [cytoplasm] + 0.43886 prot_Q9D593 [cytoplasm] → ADP [cytoplasm] + H+ [lysosome] + Orthophosphate [cytoplasm]. V-Type ATPase, H+ Transporting, Lysosomal, encoded by Atp6v1d and Atp6v1f and Atp6v1g2 and Atp6v1c1 and Atp6v1b1 and Atp6v1a and Atp6v1e2 and Atp6v1h.
- ATP [cytoplasm] + H2O [cytoplasm] + 0.91529 prot_A0A0A6YVU0 [cytoplasm] + 0.459249 prot_A0A0N4SVE1 [cytoplasm] + 0.848156 prot_A0A0N4SW07 [cytoplasm] + 1.30735 prot_A0A0U1RNU9 [cytoplasm] + 0.616984 prot_A0A1Y7VLG0 [cytoplasm] + 0.46679 prot_D3YZ23 [cytoplasm] + 1.59643 prot_P57746 [cytoplasm] + 0.773706 prot_Q8BMC1 [cytoplasm] → ADP [cytoplasm] + H+ [lysosome] + Orthophosphate [cytoplasm]. V-Type ATPase, H+ Transporting, Lysosomal, encoded by Atp6v1d and Atp6v1h and Atp6v1f and Atp6v1e1 and Atp6v1c2 and Atp6v1b1 and Atp6v1a and Atp6v1g3.
- ATP [cytoplasm] + H2O [cytoplasm] + 0.851869 prot_A0A0A6YVU0 [cytoplasm] + 0.427427 prot_A0A0N4SVE1 [cytoplasm] + 0.789386 prot_A0A0N4SW07 [cytoplasm] + 1.21676 prot_A0A0U1RNU9 [cytoplasm] + 0.187448 prot_A0A2I3BQD9 [cytoplasm] + 0.434445 prot_D3YZ23 [cytoplasm] + 1.48581 prot_P57746 [cytoplasm] + 0.718314 prot_Q3U7E0 [cytoplasm] → ADP [cytoplasm] + H+ [lysosome] + Orthophosphate [cytoplasm]. V-Type ATPase, H+ Transporting, Lysosomal, encoded by Atp6v1d and Atp6v1h and Atp6v1f and Atp6v1e1 and Atp6v1b1 and Atp6v1a and Atp6v1g1 and Atp6v1c1.
- ATP [cytoplasm] + H2O [cytoplasm] + 1.58785 prot_A0A0A6YVU0 [cytoplasm] + 0.796705 prot_A0A0N4SVE1 [cytoplasm] + 1.47138 prot_A0A0N4SW07 [cytoplasm] + 0.349394 prot_A0A2I3BQD9 [cytoplasm] + 1.5814 prot_B0LAC8 [cytoplasm] + 0.809787 prot_D3YZ23 [cytoplasm] + 2.76948 prot_P57746 [cytoplasm] + 1.34222 prot_Q8BMC1 [cytoplasm] → ADP [cytoplasm] + H+ [lysosome] + Orthophosphate [cytoplasm]. V-Type ATPase, H+ Transporting, Lysosomal, encoded by Atp6v1d and Atp6v1h and Atp6v1f and Atp6v1e1 and Atp6v1a and Atp6v1g3 and Atp6v1c1 and Atp6v1b2.
- ATP [cytoplasm] + H2O [cytoplasm] + 0.851869 prot_A0A0A6YVU0 [cytoplasm] + 0.427427 prot_A0A0N4SVE1 [cytoplasm] + 0.789386 prot_A0A0N4SW07 [cytoplasm] + 1.21676 prot_A0A0U1RNU9 [cytoplasm] + 0.574232 prot_A0A1Y7VLG0 [cytoplasm] + 0.434445 prot_D3YZ23 [cytoplasm] + 1.48581 prot_P57746 [cytoplasm] + 0.718314 prot_Q3U7E0 [cytoplasm] → ADP [cytoplasm] + H+ [lysosome] + Orthophosphate [cytoplasm]. V-Type ATPase, H+ Transporting, Lysosomal, encoded by Atp6v1d and Atp6v1f and Atp6v1h and Atp6v1e1 and Atp6v1c2 and Atp6v1b1 and Atp6v1a and Atp6v1g1.
- ATP [cytoplasm] + H2O [cytoplasm] + 0.271337 prot_A0A0A6YVU0 [cytoplasm] + 0.136144 prot_A0A0N4SVE1 [cytoplasm] + 0.387562 prot_A0A0U1RNU9 [cytoplasm] + 0.0597058 prot_A0A2I3BQD9 [cytoplasm] + 0.138379 prot_D3YZ23 [cytoplasm] + 0.473259 prot_P57746 [cytoplasm] + 0.229364 prot_Q8BMC1 [cytoplasm] + 0.43886 prot_Q9D593 [cytoplasm] → ADP [cytoplasm] + H+ [lysosome] + Orthophosphate [cytoplasm]. V-Type ATPase, H+ Transporting, Lysosomal, encoded by Atp6v1d and Atp6v1f and Atp6v1b1 and Atp6v1a and Atp6v1e2 and Atp6v1h and Atp6v1g3 and Atp6v1c1.
- ATP [cytoplasm] + H2O [cytoplasm] + 1.58785 prot_A0A0A6YVU0 [cytoplasm] + 0.796705 prot_A0A0N4SVE1 [cytoplasm] + 1.47138 prot_A0A0N4SW07 [cytoplasm] + 0.349394 prot_A0A2I3BQD9 [cytoplasm] + 1.5814 prot_B0LAC8 [cytoplasm] + 1.06283 prot_B0V2H4 [cytoplasm] + 0.809787 prot_D3YZ23 [cytoplasm] + 2.76948 prot_P57746 [cytoplasm] → ADP [cytoplasm] + H+ [lysosome] + Orthophosphate [cytoplasm]. V-Type ATPase, H+ Transporting, Lysosomal, encoded by Atp6v1d and Atp6v1h and Atp6v1f and Atp6v1g2 and Atp6v1e1 and Atp6v1a and Atp6v1c1 and Atp6v1b2.
- ATP [cytoplasm] + H2O [cytoplasm] + 0.271337 prot_A0A0A6YVU0 [cytoplasm] + 0.136144 prot_A0A0N4SVE1 [cytoplasm] + 0.387562 prot_A0A0U1RNU9 [cytoplasm] + 0.182904 prot_A0A1Y7VLG0 [cytoplasm] + 0.138379 prot_D3YZ23 [cytoplasm] + 0.473259 prot_P57746 [cytoplasm] + 0.229364 prot_Q8BMC1 [cytoplasm] + 0.43886 prot_Q9D593 [cytoplasm] → ADP [cytoplasm] + H+ [lysosome] + Orthophosphate [cytoplasm]. V-Type ATPase, H+ Transporting, Lysosomal, encoded by Atp6v1d and Atp6v1f and Atp6v1c2 and Atp6v1b1 and Atp6v1a and Atp6v1e2 and Atp6v1h and Atp6v1g3.
- ATP [cytoplasm] + H2O [cytoplasm] + 0.91529 prot_A0A0A6YVU0 [cytoplasm] + 0.459249 prot_A0A0N4SVE1 [cytoplasm] + 0.848156 prot_A0A0N4SW07 [cytoplasm] + 1.30735 prot_A0A0U1RNU9 [cytoplasm] + 0.201403 prot_A0A2I3BQD9 [cytoplasm] + 0.46679 prot_D3YZ23 [cytoplasm] + 1.59643 prot_P57746 [cytoplasm] + 0.773706 prot_Q8BMC1 [cytoplasm] → ADP [cytoplasm] + H+ [lysosome] + Orthophosphate [cytoplasm]. V-Type ATPase, H+ Transporting, Lysosomal, encoded by Atp6v1d and Atp6v1h and Atp6v1f and Atp6v1g3 and Atp6v1e1 and Atp6v1c1 and Atp6v1b1 and Atp6v1a.
- ATP [cytoplasm] + H2O [cytoplasm] + 1.58785 prot_A0A0A6YVU0 [cytoplasm] + 0.796705 prot_A0A0N4SVE1 [cytoplasm] + 1.47138 prot_A0A0N4SW07 [cytoplasm] + 1.07034 prot_A0A1Y7VLG0 [cytoplasm] + 1.5814 prot_B0LAC8 [cytoplasm] + 1.06283 prot_B0V2H4 [cytoplasm] + 0.809787 prot_D3YZ23 [cytoplasm] + 2.76948 prot_P57746 [cytoplasm] → ADP [cytoplasm] + H+ [lysosome] + Orthophosphate [cytoplasm]. V-Type ATPase, H+ Transporting, Lysosomal, encoded by Atp6v1d and Atp6v1h and Atp6v1f and Atp6v1g2 and Atp6v1e1 and Atp6v1c2 and Atp6v1a and Atp6v1b2.
- ATP [cytoplasm] + H2O [cytoplasm] + 0.91529 prot_A0A0A6YVU0 [cytoplasm] + 0.459249 prot_A0A0N4SVE1 [cytoplasm] + 0.848156 prot_A0A0N4SW07 [cytoplasm] + 1.30735 prot_A0A0U1RNU9 [cytoplasm] + 0.201403 prot_A0A2I3BQD9 [cytoplasm] + 0.46679 prot_D3YZ23 [cytoplasm] + 1.59643 prot_P57746 [cytoplasm] + 0.773706 prot_Q8BMC1 [cytoplasm] → ADP [cytoplasm] + H+ [lysosome] + Orthophosphate [cytoplasm]. V-Type ATPase, H+ Transporting, Lysosomal, encoded by Atp6v1d and Atp6v1f and Atp6v1b1 and Atp6v1g3 and Atp6v1h and Atp6v1e1 and Atp6v1c1 and Atp6v1a.
- ATP [cytoplasm] + H2O [cytoplasm] + 0.91529 prot_A0A0A6YVU0 [cytoplasm] + 0.459249 prot_A0A0N4SVE1 [cytoplasm] + 0.848156 prot_A0A0N4SW07 [cytoplasm] + 1.30735 prot_A0A0U1RNU9 [cytoplasm] + 0.201403 prot_A0A2I3BQD9 [cytoplasm] + 0.46679 prot_D3YZ23 [cytoplasm] + 1.59643 prot_P57746 [cytoplasm] + 0.773706 prot_Q8BMC1 [cytoplasm] → ADP [cytoplasm] + H+ [lysosome] + Orthophosphate [cytoplasm]. V-Type ATPase, H+ Transporting, Lysosomal, encoded by Atp6v1d and Atp6v1h and Atp6v1f and Atp6v1g3 and Atp6v1e1 and Atp6v1b1 and Atp6v1a and Atp6v1c1.
- ATP [cytoplasm] + H2O [cytoplasm] + 0.271337 prot_A0A0A6YVU0 [cytoplasm] + 0.136144 prot_A0A0N4SVE1 [cytoplasm] + 0.182904 prot_A0A1Y7VLG0 [cytoplasm] + 0.270236 prot_B0LAC8 [cytoplasm] + 0.138379 prot_D3YZ23 [cytoplasm] + 0.473259 prot_P57746 [cytoplasm] + 0.229364 prot_Q8BMC1 [cytoplasm] + 0.43886 prot_Q9D593 [cytoplasm] → ADP [cytoplasm] + H+ [lysosome] + Orthophosphate [cytoplasm]. V-Type ATPase, H+ Transporting, Lysosomal, encoded by Atp6v1d and Atp6v1f and Atp6v1c2 and Atp6v1e2 and Atp6v1g3 and Atp6v1h and Atp6v1a and Atp6v1b2.
- ATP [cytoplasm] + H2O [cytoplasm] + 0.00308999 prot_A0A0A0MQI2 [cytoplasm] + 0.0196684 prot_A0A494BAP5 [cytoplasm] + 0.0273191 prot_P63082 [cytoplasm] + 0.165223 prot_Q920R6 [cytoplasm] + 0.0696647 prot_Q921S5 [cytoplasm] → ADP [cytoplasm] + H+ [lysosome] + Orthophosphate [cytoplasm]. V-Type ATPase, H+ Transporting, Lysosomal, encoded by Atp6v0a4 and Atp6v0b and Atp6v0c and Atp6v0e and Atp6v0d1.
- ATP [cytoplasm] + H2O [cytoplasm] + 0.91529 prot_A0A0A6YVU0 [cytoplasm] + 0.459249 prot_A0A0N4SVE1 [cytoplasm] + 0.848156 prot_A0A0N4SW07 [cytoplasm] + 1.30735 prot_A0A0U1RNU9 [cytoplasm] + 0.201403 prot_A0A2I3BQD9 [cytoplasm] + 0.46679 prot_D3YZ23 [cytoplasm] + 1.59643 prot_P57746 [cytoplasm] + 0.773706 prot_Q8BMC1 [cytoplasm] → ADP [cytoplasm] + H+ [lysosome] + Orthophosphate [cytoplasm]. V-Type ATPase, H+ Transporting, Lysosomal, encoded by Atp6v1d and Atp6v1f and Atp6v1g3 and Atp6v1e1 and Atp6v1b1 and Atp6v1a and Atp6v1h and Atp6v1c1.
- ATP [cytoplasm] + H2O [cytoplasm] + 0.91529 prot_A0A0A6YVU0 [cytoplasm] + 0.459249 prot_A0A0N4SVE1 [cytoplasm] + 0.848156 prot_A0A0N4SW07 [cytoplasm] + 1.30735 prot_A0A0U1RNU9 [cytoplasm] + 0.616984 prot_A0A1Y7VLG0 [cytoplasm] + 0.612651 prot_B0V2H4 [cytoplasm] + 0.46679 prot_D3YZ23 [cytoplasm] + 1.59643 prot_P57746 [cytoplasm] → ADP [cytoplasm] + H+ [lysosome] + Orthophosphate [cytoplasm]. V-Type ATPase, H+ Transporting, Lysosomal, encoded by Atp6v1d and Atp6v1f and Atp6v1h and Atp6v1e1 and Atp6v1c2 and Atp6v1g2 and Atp6v1b1 and Atp6v1a.
- ATP [cytoplasm] + H2O [cytoplasm] + 0.271337 prot_A0A0A6YVU0 [cytoplasm] + 0.136144 prot_A0A0N4SVE1 [cytoplasm] + 0.0597058 prot_A0A2I3BQD9 [cytoplasm] + 0.270236 prot_B0LAC8 [cytoplasm] + 0.18162 prot_B0V2H4 [cytoplasm] + 0.138379 prot_D3YZ23 [cytoplasm] + 0.473259 prot_P57746 [cytoplasm] + 0.43886 prot_Q9D593 [cytoplasm] → ADP [cytoplasm] + H+ [lysosome] + Orthophosphate [cytoplasm]. V-Type ATPase, H+ Transporting, Lysosomal, encoded by Atp6v1d and Atp6v1f and Atp6v1g2 and Atp6v1c1 and Atp6v1a and Atp6v1e2 and Atp6v1h and Atp6v1b2.
- ATP [cytoplasm] + H2O [cytoplasm] + 0.271337 prot_A0A0A6YVU0 [cytoplasm] + 0.136144 prot_A0A0N4SVE1 [cytoplasm] + 0.0597058 prot_A0A2I3BQD9 [cytoplasm] + 0.270236 prot_B0LAC8 [cytoplasm] + 0.138379 prot_D3YZ23 [cytoplasm] + 0.473259 prot_P57746 [cytoplasm] + 0.228797 prot_Q3U7E0 [cytoplasm] + 0.43886 prot_Q9D593 [cytoplasm] → ADP [cytoplasm] + H+ [lysosome] + Orthophosphate [cytoplasm]. V-Type ATPase, H+ Transporting, Lysosomal, encoded by Atp6v1d and Atp6v1h and Atp6v1f and Atp6v1a and Atp6v1e2 and Atp6v1g1 and Atp6v1c1 and Atp6v1b2.
- ATP [cytoplasm] + H2O [cytoplasm] + 0.271337 prot_A0A0A6YVU0 [cytoplasm] + 0.136144 prot_A0A0N4SVE1 [cytoplasm] + 0.387562 prot_A0A0U1RNU9 [cytoplasm] + 0.182904 prot_A0A1Y7VLG0 [cytoplasm] + 0.18162 prot_B0V2H4 [cytoplasm] + 0.138379 prot_D3YZ23 [cytoplasm] + 0.473259 prot_P57746 [cytoplasm] + 0.43886 prot_Q9D593 [cytoplasm] → ADP [cytoplasm] + H+ [lysosome] + Orthophosphate [cytoplasm]. V-Type ATPase, H+ Transporting, Lysosomal, encoded by Atp6v1d and Atp6v1h and Atp6v1f and Atp6v1g2 and Atp6v1c2 and Atp6v1b1 and Atp6v1e2 and Atp6v1a.
- ATP [cytoplasm] + H2O [cytoplasm] + 0.91529 prot_A0A0A6YVU0 [cytoplasm] + 0.459249 prot_A0A0N4SVE1 [cytoplasm] + 0.848156 prot_A0A0N4SW07 [cytoplasm] + 1.30735 prot_A0A0U1RNU9 [cytoplasm] + 0.201403 prot_A0A2I3BQD9 [cytoplasm] + 0.612651 prot_B0V2H4 [cytoplasm] + 0.46679 prot_D3YZ23 [cytoplasm] + 1.59643 prot_P57746 [cytoplasm] → ADP [cytoplasm] + H+ [lysosome] + Orthophosphate [cytoplasm]. V-Type ATPase, H+ Transporting, Lysosomal, encoded by Atp6v1d and Atp6v1f and Atp6v1g2 and Atp6v1b1 and Atp6v1e1 and Atp6v1c1 and Atp6v1a and Atp6v1h.
- ATP [cytoplasm] + H2O [cytoplasm] + 0.271337 prot_A0A0A6YVU0 [cytoplasm] + 0.136144 prot_A0A0N4SVE1 [cytoplasm] + 0.0597058 prot_A0A2I3BQD9 [cytoplasm] + 0.270236 prot_B0LAC8 [cytoplasm] + 0.138379 prot_D3YZ23 [cytoplasm] + 0.473259 prot_P57746 [cytoplasm] + 0.229364 prot_Q8BMC1 [cytoplasm] + 0.43886 prot_Q9D593 [cytoplasm] → ADP [cytoplasm] + H+ [lysosome] + Orthophosphate [cytoplasm]. V-Type ATPase, H+ Transporting, Lysosomal, encoded by Atp6v1d and Atp6v1f and Atp6v1e2 and Atp6v1g3 and Atp6v1h and Atp6v1a and Atp6v1b2 and Atp6v1c1.
- ATP [cytoplasm] + H2O [cytoplasm] + 0.271337 prot_A0A0A6YVU0 [cytoplasm] + 0.136144 prot_A0A0N4SVE1 [cytoplasm] + 0.0597058 prot_A0A2I3BQD9 [cytoplasm] + 0.270236 prot_B0LAC8 [cytoplasm] + 0.18162 prot_B0V2H4 [cytoplasm] + 0.138379 prot_D3YZ23 [cytoplasm] + 0.473259 prot_P57746 [cytoplasm] + 0.43886 prot_Q9D593 [cytoplasm] → ADP [cytoplasm] + H+ [lysosome] + Orthophosphate [cytoplasm]. V-Type ATPase, H+ Transporting, Lysosomal, encoded by Atp6v1d and Atp6v1h and Atp6v1f and Atp6v1g2 and Atp6v1e2 and Atp6v1c1 and Atp6v1a and Atp6v1b2.
- ATP [cytoplasm] + H2O [cytoplasm] + 0.91529 prot_A0A0A6YVU0 [cytoplasm] + 0.459249 prot_A0A0N4SVE1 [cytoplasm] + 0.848156 prot_A0A0N4SW07 [cytoplasm] + 1.30735 prot_A0A0U1RNU9 [cytoplasm] + 0.201403 prot_A0A2I3BQD9 [cytoplasm] + 0.46679 prot_D3YZ23 [cytoplasm] + 1.59643 prot_P57746 [cytoplasm] + 0.773706 prot_Q8BMC1 [cytoplasm] → ADP [cytoplasm] + H+ [lysosome] + Orthophosphate [cytoplasm]. V-Type ATPase, H+ Transporting, Lysosomal, encoded by Atp6v1d and Atp6v1f and Atp6v1h and Atp6v1e1 and Atp6v1b1 and Atp6v1a and Atp6v1g3 and Atp6v1c1.
- ATP [cytoplasm] + H2O [cytoplasm] + 0.91529 prot_A0A0A6YVU0 [cytoplasm] + 0.459249 prot_A0A0N4SVE1 [cytoplasm] + 0.848156 prot_A0A0N4SW07 [cytoplasm] + 1.30735 prot_A0A0U1RNU9 [cytoplasm] + 0.201403 prot_A0A2I3BQD9 [cytoplasm] + 0.612651 prot_B0V2H4 [cytoplasm] + 0.46679 prot_D3YZ23 [cytoplasm] + 1.59643 prot_P57746 [cytoplasm] → ADP [cytoplasm] + H+ [lysosome] + Orthophosphate [cytoplasm]. V-Type ATPase, H+ Transporting, Lysosomal, encoded by Atp6v1d and Atp6v1h and Atp6v1f and Atp6v1g2 and Atp6v1e1 and Atp6v1c1 and Atp6v1b1 and Atp6v1a.
- ATP [cytoplasm] + H2O [cytoplasm] + 0.00308999 prot_A0A0A0MQI2 [cytoplasm] + 0.0196684 prot_A0A494BAP5 [cytoplasm] + 0.00772151 prot_B1AWC2 [cytoplasm] + 0.0273191 prot_P63082 [cytoplasm] + 0.166712 prot_Q9Z1G4 [cytoplasm] → ADP [cytoplasm] + H+ [lysosome] + Orthophosphate [cytoplasm]. V-Type ATPase, H+ Transporting, Lysosomal, encoded by Atp6v0b and Atp6v0c and Atp6v0e and Atp6v0a1 and Atp6v0d2.
- ATP [cytoplasm] + H2O [cytoplasm] + 1.58785 prot_A0A0A6YVU0 [cytoplasm] + 0.796705 prot_A0A0N4SVE1 [cytoplasm] + 1.47138 prot_A0A0N4SW07 [cytoplasm] + 0.349394 prot_A0A2I3BQD9 [cytoplasm] + 1.5814 prot_B0LAC8 [cytoplasm] + 0.809787 prot_D3YZ23 [cytoplasm] + 2.76948 prot_P57746 [cytoplasm] + 1.34222 prot_Q8BMC1 [cytoplasm] → ADP [cytoplasm] + H+ [lysosome] + Orthophosphate [cytoplasm]. V-Type ATPase, H+ Transporting, Lysosomal, encoded by Atp6v1d and Atp6v1f and Atp6v1e1 and Atp6v1a and Atp6v1h and Atp6v1g3 and Atp6v1c1 and Atp6v1b2.
- ATP [cytoplasm] + H2O [cytoplasm] + 0.271337 prot_A0A0A6YVU0 [cytoplasm] + 0.136144 prot_A0A0N4SVE1 [cytoplasm] + 0.387562 prot_A0A0U1RNU9 [cytoplasm] + 0.0597058 prot_A0A2I3BQD9 [cytoplasm] + 0.18162 prot_B0V2H4 [cytoplasm] + 0.138379 prot_D3YZ23 [cytoplasm] + 0.473259 prot_P57746 [cytoplasm] + 0.43886 prot_Q9D593 [cytoplasm] → ADP [cytoplasm] + H+ [lysosome] + Orthophosphate [cytoplasm]. V-Type ATPase, H+ Transporting, Lysosomal, encoded by Atp6v1d and Atp6v1h and Atp6v1f and Atp6v1g2 and Atp6v1b1 and Atp6v1e2 and Atp6v1c1 and Atp6v1a.
- ATP [cytoplasm] + H2O [cytoplasm] + 0.271337 prot_A0A0A6YVU0 [cytoplasm] + 0.136144 prot_A0A0N4SVE1 [cytoplasm] + 0.0597058 prot_A0A2I3BQD9 [cytoplasm] + 0.270236 prot_B0LAC8 [cytoplasm] + 0.18162 prot_B0V2H4 [cytoplasm] + 0.138379 prot_D3YZ23 [cytoplasm] + 0.473259 prot_P57746 [cytoplasm] + 0.43886 prot_Q9D593 [cytoplasm] → ADP [cytoplasm] + H+ [lysosome] + Orthophosphate [cytoplasm]. V-Type ATPase, H+ Transporting, Lysosomal, encoded by Atp6v1d and Atp6v1f and Atp6v1g2 and Atp6v1e2 and Atp6v1h and Atp6v1a and Atp6v1b2 and Atp6v1c1.
- ATP [cytoplasm] + H2O [cytoplasm] + 0.271337 prot_A0A0A6YVU0 [cytoplasm] + 0.136144 prot_A0A0N4SVE1 [cytoplasm] + 0.387562 prot_A0A0U1RNU9 [cytoplasm] + 0.0597058 prot_A0A2I3BQD9 [cytoplasm] + 0.138379 prot_D3YZ23 [cytoplasm] + 0.473259 prot_P57746 [cytoplasm] + 0.228797 prot_Q3U7E0 [cytoplasm] + 0.43886 prot_Q9D593 [cytoplasm] → ADP [cytoplasm] + H+ [lysosome] + Orthophosphate [cytoplasm]. V-Type ATPase, H+ Transporting, Lysosomal, encoded by Atp6v1d and Atp6v1h and Atp6v1f and Atp6v1b1 and Atp6v1a and Atp6v1e2 and Atp6v1g1 and Atp6v1c1.
- ATP [cytoplasm] + H2O [cytoplasm] + 0.271337 prot_A0A0A6YVU0 [cytoplasm] + 0.136144 prot_A0A0N4SVE1 [cytoplasm] + 0.387562 prot_A0A0U1RNU9 [cytoplasm] + 0.182904 prot_A0A1Y7VLG0 [cytoplasm] + 0.138379 prot_D3YZ23 [cytoplasm] + 0.473259 prot_P57746 [cytoplasm] + 0.229364 prot_Q8BMC1 [cytoplasm] + 0.43886 prot_Q9D593 [cytoplasm] → ADP [cytoplasm] + H+ [lysosome] + Orthophosphate [cytoplasm]. V-Type ATPase, H+ Transporting, Lysosomal, encoded by Atp6v1d and Atp6v1f and Atp6v1g3 and Atp6v1c2 and Atp6v1b1 and Atp6v1a and Atp6v1e2 and Atp6v1h.
- ATP [cytoplasm] + H2O [cytoplasm] + 0.271337 prot_A0A0A6YVU0 [cytoplasm] + 0.136144 prot_A0A0N4SVE1 [cytoplasm] + 0.387562 prot_A0A0U1RNU9 [cytoplasm] + 0.182904 prot_A0A1Y7VLG0 [cytoplasm] + 0.138379 prot_D3YZ23 [cytoplasm] + 0.473259 prot_P57746 [cytoplasm] + 0.229364 prot_Q8BMC1 [cytoplasm] + 0.43886 prot_Q9D593 [cytoplasm] → ADP [cytoplasm] + H+ [lysosome] + Orthophosphate [cytoplasm]. V-Type ATPase, H+ Transporting, Lysosomal, encoded by Atp6v1d and Atp6v1f and Atp6v1c2 and Atp6v1b1 and Atp6v1e2 and Atp6v1g3 and Atp6v1h and Atp6v1a.
- ATP [cytoplasm] + H2O [cytoplasm] + 0.91529 prot_A0A0A6YVU0 [cytoplasm] + 0.459249 prot_A0A0N4SVE1 [cytoplasm] + 0.848156 prot_A0A0N4SW07 [cytoplasm] + 1.30735 prot_A0A0U1RNU9 [cytoplasm] + 0.201403 prot_A0A2I3BQD9 [cytoplasm] + 0.612651 prot_B0V2H4 [cytoplasm] + 0.46679 prot_D3YZ23 [cytoplasm] + 1.59643 prot_P57746 [cytoplasm] → ADP [cytoplasm] + H+ [lysosome] + Orthophosphate [cytoplasm]. V-Type ATPase, H+ Transporting, Lysosomal, encoded by Atp6v1d and Atp6v1f and Atp6v1g2 and Atp6v1b1 and Atp6v1h and Atp6v1e1 and Atp6v1a and Atp6v1c1.
- ATP [cytoplasm] + H2O [cytoplasm] + 1.58785 prot_A0A0A6YVU0 [cytoplasm] + 0.796705 prot_A0A0N4SVE1 [cytoplasm] + 1.47138 prot_A0A0N4SW07 [cytoplasm] + 0.349394 prot_A0A2I3BQD9 [cytoplasm] + 1.5814 prot_B0LAC8 [cytoplasm] + 0.809787 prot_D3YZ23 [cytoplasm] + 2.76948 prot_P57746 [cytoplasm] + 1.34222 prot_Q8BMC1 [cytoplasm] → ADP [cytoplasm] + H+ [lysosome] + Orthophosphate [cytoplasm]. V-Type ATPase, H+ Transporting, Lysosomal, encoded by Atp6v1d and Atp6v1h and Atp6v1f and Atp6v1g3 and Atp6v1e1 and Atp6v1c1 and Atp6v1a and Atp6v1b2.

Subsystem: Transport, lysosomal